Pantothenate and CoA biosynthesis in an organism or community that the file does not name
Subsystem of B. stercoris H1 (complicatedZ/CGP), a genome-scale metabolic model of an organism or community that the file does not name. It holds 11 reactions and 8 genes.
The model file names no subsystems; reactions are grouped by the subsystem or pathway that their identifiers have in BiGG, VMH, KEGG or MetaCyc, so a group may be only a fragment of its pathway.

- 2,3-Dihydroxy-isovalerate => H2O + 3-Methyl-2-oxobutanoate in the cytosol. 2,3-Dihydroxy-3-methylbutanoate hydro-lyase (EC 4.2.1.9), encoded by DHLNFPBA_00248.
- H2O + 3-Methyl-2-oxobutanoate + 5-10-Methylenetetrahydrofolate <=> Tetrahydrofolate + 2-Dehydropantoate in the cytosol. 5,10-Methylenetetrahydrofolate:3-methyl-2-oxobutanoate hydroxymethyltransferase (EC 2.1.2.11), encoded by DHLNFPBA_01847.
- NADP + Pantoate <=> NADPH + H+ + 2-Dehydropantoate in the cytosol. (R)-Pantoate:NADP+ 2-oxidoreductase (EC 1.1.1.169), encoded by DHLNFPBA_01722.
- ATP + PAN => ADP + H+ + 4-phosphopantothenate in the cytosol. ATP:pantothenate 4'-phosphotransferase (EC 2.7.1.33), encoded by DHLNFPBA_01044 or DHLNFPBA_01029.
- CTP + L-Cysteine + 4-phosphopantothenate => PPi + CMP + 2 H+ + (R)-4'-Phosphopantothenoyl-L-cysteine in the cytosol. (R)-4'-Phosphopantothenate:L-cysteine ligase (EC 6.3.2.5), encoded by DHLNFPBA_02096.
- H+ + (R)-4'-Phosphopantothenoyl-L-cysteine => CO2 + Phosphopantetheine in the cytosol. N-[(R)-4'-Phosphopantothenoyl]-L-cysteine carboxy-lyase (EC 4.1.1.36), encoded by DHLNFPBA_02096.
- ATP + Phosphopantetheine => PPi + Dephospho-CoA in the cytosol. ATP:pantetheine-4'-phosphate adenylyltransferase (EC 2.7.7.3), encoded by DHLNFPBA_03124.
- ATP + Dephospho-CoA => ADP + CoA + H+ in the cytosol. ATP:dephospho-CoA 3'-phosphotransferase (EC 2.7.1.24), encoded by DHLNFPBA_00751.
- ATP + L-Cysteine + 4-phosphopantothenate => PPi + AMP + 2 H+ + (R)-4'-Phosphopantothenoyl-L-cysteine in the cytosol. (R)-4'-Phosphopantothenate:L-cysteine ligase (EC 6.3.2.5, 6.3.2.51), encoded by DHLNFPBA_02096.
- ATP + N-Pantothenoylcysteine => ADP + H+ + (R)-4'-Phosphopantothenoyl-L-cysteine in the cytosol. ATP:pantothenate 4'-phosphotransferase (EC 2.7.1.33), encoded by DHLNFPBA_01044.
- ATP + Pantetheine => ADP + H+ + Phosphopantetheine in the cytosol. ATP:pantothenate 4'-phosphotransferase (EC 2.7.1.33, 2.7.1.34), encoded by DHLNFPBA_01044 or DHLNFPBA_01029.